One subsystem of AGORA2 Helicobacter pylori PeCan4, a genome-scale metabolic model of Helicobacter pylori PeCan4, version 2.01: 3 reactions and 1 gene.
Reactions are grouped by the subsystem they have in other AGORA2 strains.

1. 7alpha,12alpha-dihydroxy-3-oxochol-4-enoate hydro-lyase
   7alpha,12alpha-Dihydroxy-3-oxochol-4-enoate <-> H2O + 12alpha-Hydroxy-3-oxochola-4,6-dienoate  (cytoplasm)
   Genes: WP_000955583.1

2. Glycodeoxycholate hydrolysis by bile salt hydrolase (EC 3.5.1.24), periplasmatic
   Glycodeoxycholic Acid + H2O -> deoxycholic acid + Glycine + H+  (periplasm)

3. Taurodeoxycholate hydrolysis by bile salt hydrolase (EC 3.5.1.24), periplasmatic
   H2O + Taurodeoxycholic acid -> deoxycholic acid + Taurine  (periplasm)

Subsystem: Bile acid metabolism